Lactobacillus plantarum strain TIFN101 (Tjmoutinho/Lactobacillus): Propanoate metabolism
Organism: Lactiplantibacillus plantarum
8 reactions and 13 genes.
The model file names no subsystems; reactions are grouped by the subsystem or pathway that their identifiers have in BiGG, VMH, KEGG or MetaCyc, so a group may be only a fragment of its pathway.

1. (S)-2-Methyl-3-oxopropanoyl-CoA:pyruvate carboxyltransferase, EC 2.1.3.1
   Pyruvate + D-methylmalonyl-CoA ⇌ Oxaloacetate + Propionyl-CoA  (cytosol)
   Genes: 1590_._147_._peg_._1856

2. Malonyl-CoA:pyruvate carboxytransferase, EC 2.1.3.1
   Pyruvate + Malonyl-CoA ⇌ Acetyl-CoA + Oxaloacetate  (cytosol)
   Genes: 1590_._147_._peg_._1856

3. propanoyl-CoA:formate C-propanoyltransferase, EC 2.3.1.-, 2.3.1.54
   CoA + 2-Oxobutyrate ⇌ Formate + Propionyl-CoA  (cytosol)
   Genes: 1590_._147_._peg_._2813

4. propanoyl-CoA:phosphate propanoyltransferase, EC 2.3.1.-, 2.3.1.222, 2.3.1.8
   Phosphate + Propionyl-CoA ⇌ CoA + Propionyl phosphate  (cytosol)
   Genes: 1590_._147_._peg_._1417

5. ATP:propanoate phosphotransferase, EC 2.7.2.1, 2.7.2.15
   ATP + Propionate ⇌ ADP + Propionyl phosphate  (cytosol)
   Genes: 1590_._147_._peg_._2075 or 1590_._147_._peg_._2086 or 1590_._147_._peg_._706

6. 3-oxopropanoate:NADP+ oxidoreductase (CoA-malonylating), EC 1.2.1.-, 1.2.1.18, 1.2.1.75
   NADP + CoA + 3-Oxopropanoate ⇌ NADPH + H+ + Malonyl-CoA  (cytosol)
   Genes: 1590_._147_._peg_._1973

7. Propane-1,3-diol:NAD+ 1-oxidoreductase, EC 1.1.1.1, 1.1.1.202
   NADH + H+ + Propanal ⇌ NAD + Optal  (cytosol)
   Genes: 1590_._147_._peg_._1309

8. 2-Hydroxybutyrate:NAD+ oxidoreductase, EC 1.1.1.27
   NAD + 2-Hydroxybutyrate ⇌ NADH + H+ + 2-Oxobutyrate  (cytosol)
   Genes: 1590_._147_._peg_._1201 or 1590_._147_._peg_._2034 or 1590_._147_._peg_._2610 or 1590_._147_._peg_._2650 or 1590_._147_._peg_._388

Genes: 1590_._147_._peg_._1856, 1590_._147_._peg_._2813, 1590_._147_._peg_._1973, 1590_._147_._peg_._1417, 1590_._147_._peg_._2075, 1590_._147_._peg_._2086, 1590_._147_._peg_._706, 1590_._147_._peg_._1309, 1590_._147_._peg_._1201, 1590_._147_._peg_._2034, 1590_._147_._peg_._2610, 1590_._147_._peg_._2650, 1590_._147_._peg_._388